SRR9205753.asm1 (Gibbons-Lab/2021_microbiome_course_data): Nucleotides and nucleic acids
Organism: an organism or community that the file does not name
4 reactions and 3 genes.
The model file names no subsystems; reactions are grouped by the subsystem or pathway that their identifiers have in BiGG, VMH, KEGG or MetaCyc, so a group may be only a fragment of its pathway.

1. 3  nucleotidase  guanosine 3  phosphate (3NUCLE4), EC 3.1.3.6
   Guanosine 3 phosphate + H2O <-> Guanosine + Phosphate  (cytosol)
   Genes: k141_121_57

2. Deoxycytidine kinase (ADADir), EC 2.7.1.145, 2.7.1.213, 2.7.1.74
   ATP + Deoxycytidine -> ADP + DCMP + H+  (cytosol)
   Genes: k141_31_83

3. Phosphoribosylformylglycinamidine synthase (PRFGS_1), EC 6.3.5.3
   ATP + N2-Formyl-N1-(5-phospho-D-ribosyl)glycinamide + L-Glutamine + H2O -> ADP + 2-(Formamido)-N1-(5-phospho-D-ribosyl)acetamidine + L-Glutamate + 2 H+ + Phosphate  (cytosol)
   Genes: k141_130_13

4. Uricase (URIC), EC 1.7.3.3
   2 H2O + O2 + Urate -> Allantoin + CO2 + Hydrogen peroxide  (cytosol)

Genes: k141_121_57, k141_31_83, k141_130_13